Arginine biosynthesis - Mycobacterium avium subsp. paratuberculosis MAP4
KEGG pathway mao00220
Organism: Mycobacterium avium subsp. paratuberculosis MAP4 (Prokaryotes > Bacteria > Actinomycetota > Mycobacterium)
Derived from the reference map by orthology, which does not show that the pathway is active here.
Only part of this genome's gene assignments is listed here.
Class: Metabolism > Amino acid metabolism

[Ornithine-ammonia cycle (module M00978, complete in this genome)]
1) Ammonia => L-Glutamine. ATP + L-Glutamate + Ammonia <=> ADP + Orthophosphate + L-Glutamine (R00253, EC 6.3.1.2). Catalysed by glutamine synthetase: MAP4_0874, MAP4_1860, MAP4_1865, MAP4_2240.
2) L-Glutamine => Carbamoyl phosphate. 2 ATP + L-Glutamine + HCO3- + H2O <=> 2 ADP + Orthophosphate + L-Glutamate + Carbamoyl phosphate (R00575, EC 6.3.5.5). Catalysed by carbamoyl-phosphate synthase large subunit: MAP4_2734; carbamoyl-phosphate synthase small subunit: MAP4_2735.
3) Carbamoyl phosphate => L-Citrulline. Carbamoyl phosphate + L-Ornithine <=> Orthophosphate + L-Citrulline (R01398, EC 2.1.3.3). Catalysed by ornithine carbamoyltransferase: MAP4_2480.
4) L-Citrulline => N-(L-Arginino)succinate. ATP + L-Citrulline + L-Aspartate <=> AMP + Diphosphate + N-(L-Arginino)succinate (R01954, EC 6.3.4.5). Catalysed by argininosuccinate synthase: MAP4_2478.
5) N-(L-Arginino)succinate => L-Arginine. N-(L-Arginino)succinate <=> Fumarate + L-Arginine (R01086, EC 4.3.2.1). Catalysed by argininosuccinate lyase: MAP4_2477.
6) L-Arginine => CO2 + Ammonia. L-Arginine + 2 H2O <=> L-Ornithine + CO2 + 2 Ammonia (R13308, EC 3.5.3.27). Catalysed by arginine dihydrolase: MAP4_1728.

[Ornithine biosynthesis, glutamate => ornithine (module M00028, complete in this genome)]
1) L-Glutamate => N-Acetyl-L-glutamate. Acetyl-CoA + L-Glutamate <=> CoA + N-Acetyl-L-glutamate (R00259, EC 2.3.1.1). Catalysed by amino-acid N-acetyltransferase: MAP4_0950; glutamate N-acetyltransferase / amino-acid N-acetyltransferase: MAP4_2483; N-acetylglutamate synthase: MAP4_4033.
2) N-Acetyl-L-glutamate => N-Acetyl-L-glutamate 5-phosphate. ATP + N-Acetyl-L-glutamate <=> ADP + N-Acetyl-L-glutamate 5-phosphate (R02649, EC 2.7.2.8). Catalysed by acetylglutamate kinase: MAP4_2482.
3) N-Acetyl-L-glutamate 5-phosphate => N-Acetyl-L-glutamate 5-semialdehyde. N-Acetyl-L-glutamate 5-semialdehyde + Orthophosphate + NADP+ <=> N-Acetyl-L-glutamate 5-phosphate + NADPH + H+ (R03443, EC 1.2.1.38). Catalysed by N-acetyl-gamma-glutamyl-phosphate reductase: MAP4_2484.
4) N-Acetyl-L-glutamate 5-semialdehyde => N-Acetylornithine. N-Acetylornithine + 2-Oxoglutarate <=> N-Acetyl-L-glutamate 5-semialdehyde + L-Glutamate (R02283, EC 2.6.1.11). Catalysed by acetylornithine/N-succinyldiaminopimelate aminotransferase: MAP4_2481.
5) N-Acetylornithine <=> L-Ornithine. N-Acetylornithine + L-Glutamate <=> L-Ornithine + N-Acetyl-L-glutamate (R02282, EC 2.3.1.35). Catalysed by glutamate N-acetyltransferase / amino-acid N-acetyltransferase: MAP4_2483.

[Further reactions]
* L-Glutamate <=> Ammonia. L-Glutamate + NAD+ + H2O <=> 2-Oxoglutarate + Ammonia + NADH + H+ (R00243, EC 1.4.1.2). Catalysed by glutamate dehydrogenase: MAP4_1529.
* L-Arginine <=> L-Citrulline. L-Arginine + H2O <=> L-Citrulline + Ammonia (R00552, EC 3.5.3.6). Catalysed by arginine deiminase: MAP4_2918.
* L-Glutamine => Ammonia. L-Glutamine + H2O <=> L-Glutamate + Ammonia (R00256, EC 3.5.1.2, 6.3.5.5). Catalysed by carbamoyl-phosphate synthase large subunit: MAP4_2734; carbamoyl-phosphate synthase small subunit: MAP4_2735; phosphoribosylformylglycinamidine synthase subunit PurQ / glutaminase: MAP4_3240.
* 2-Oxoglutarate => L-Glutamate. L-Alanine + 2-Oxoglutarate <=> Pyruvate + L-Glutamate (R00258, EC 2.6.1.2). Catalysed by alanine-synthesizing transaminase: MAP4_3943.

[Modules complete in this genome]
* Ornithine biosynthesis, glutamate => ornithine (M00028)
* Arginine biosynthesis, ornithine => arginine (M00844)
* Ornithine-ammonia cycle (M00978)
